One subsystem of AGORA2 Yersinia pseudotuberculosis B 6863, a genome-scale metabolic model of Yersinia pseudotuberculosis B 6863, version 2.01: 14 reactions and 12 genes.

1. 3,4-Dihydroxy-2-butanone-4-phosphate synthase, EC 4.1.99.12
   D-ribulose 5-phosphate(2-) → 3,4-dihydroxy-2-butanone 4-phosphate + Formate + H+  (cytosol)
   Genes: 1286086.3.2039_6.peg

2. riboflavin synthase, EC 2.5.1.9
   4-(1-D-Ribitylamino)-5-aminouracil + 3,4-dihydroxy-2-butanone 4-phosphate → 6,7-Dimethyl-8-(1-D-ribityl)lumazine + 2 H2O + phosphate  (cytosol)
   Genes: 1286086.3.91_8.peg

3. riboflavin synthase, EC 2.5.1.9
   2 6,7-Dimethyl-8-(1-D-ribityl)lumazine → 4-(1-D-Ribitylamino)-5-aminouracil + Riboflavin  (cytosol)
   Genes: 1286086.3.3365_10.peg

4. Riboflavin Kinase, EC 2.7.1.26
   ATP + Riboflavin → ADP + FMN + H+  (cytosol)
   Genes: 1286086.3.327_17_19.peg

5. Acid Phosphatase (FMN), EC 3.1.3.2
   FMN + H2O → phosphate + Riboflavin  (cytosol)
   Genes: yidA [WP_011193349.1]

6. FMN Adenylyltransferase, EC 2.7.7.2
   ATP + FMN + H+ → FAD + Diphosphate  (cytosol)
   Genes: 1286086.3.327_17_19.peg

7. FMN reductase, EC 1.5.1.29
   FMN + H+ + NADH → Reduced FMN + NAD+  (cytosol)
   Genes: QZ04_RS05340

8. diaminohydroxyphosphoribosylaminopryrimidine deaminase (25drapp), EC 3.5.4.26
   2,5-Diamino-6-(ribosylamino)-4-(3H)-pyrimidinone 5-phosphate + H2O + H+ → 5-Amino-6-(5-phosphoribosylamino)uracil + Ammonium  (cytosol)
   Genes: 1286086.3.92_2_5.peg

9. 5-amino-6-(5-phosphoribosylamino)uracil reductase, EC 1.1.1.193
   5-Amino-6-(5-phosphoribosylamino)uracil + H+ + NADPH → 5-Amino-6-(5-phosphoribitylamino)uracil + NADP+  (cytosol)
   Genes: 1286086.3.92_2_5.peg

10. pyrimidine phosphatase, EC 3.1.3.-
   5-Amino-6-(5-phosphoribitylamino)uracil + H2O → 4-(1-D-Ribitylamino)-5-aminouracil + phosphate  (cytosol)

11. Ferroxidase, EC 1.16.3.1
   4 Fe2+ + 4 H+ + O2 → 4 Fe3+ + 2 H2O  (cytosol)
   Genes: QZ04_RS01910

12. GTP cyclohydrolase II, EC 3.5.4.25
   GTP + 3 H2O → 2,5-Diamino-6-hydroxy-4-(5-phosphoribosylamino)-pyrimidine + Formate + 2 H+ + Diphosphate  (cytosol)
   Genes: 1286086.3.3760.peg

13. diaminohydroxyphosphoribosylaminopyrimidine deaminase, EC 3.5.4.26
   2,5-Diamino-6-hydroxy-4-(5-phosphoribosylamino)-pyrimidine + H2O + H+ → 5-Amino-6-(5-phosphoribosylamino)uracil + Ammonium  (cytosol)
   Genes: QZ04_RS00435 and QZ04_RS00435

14. GTP diphosphokinase, EC 2.7.6.5
   ATP + GTP → AMP + Guanosine 3-diphosphate 5-triphosphate + H+  (cytosol)
   Genes: QZ04_RS11330 or QZ04_RS02425

Subsystem: Vitamin B2 metabolism